Glycosaminoglycan degradation in Staphylococcus haemolyticus (strain JCSC1435)
Subsystem of Path2Models BMID000000140587, a genome-scale metabolic model of Staphylococcus haemolyticus (strain JCSC1435). It holds 1 reaction and 1 gene.
The model assigns no subsystems; reactions are grouped by the KEGG pathway of their KEGG reaction, so a group may be only a fragment of its pathway. Arrows are two-way because the pipeline did not curate directions.

reaction | equation | compartment | EC | gene rule | PMID
MNXR17580_i | H2O + MNXM9339 <-> D-glucopyranuronate + MNXM9322 | intracellular | 3.2.1.31 | SH2645 | -